Cardiolipin Biosynthesis CL(i-14:0/17:0/23:0/23:0) (SMP0691003)

Organism: Rattus norvegicus
Category: Metabolite Pathway / Metabolic
Propagated by homology from SMP0237476

Description
Cardiolipin (CL) is an important component of the inner mitochondrial membrane where it constitutes about 20% of the total lipid composition. It is essential for the optimal function of numerous enzymes that are involved in mitochondrial energy metabolism (Wikipedia). Cardiolipin biosynthesis occurs mainly in the mitochondria, but there also exists an alternative synthesis route for CDP-diacylglycerol that takes place in the endoplasmic reticulum. This second route may supplement this pathway. All membrane-localized enzymes are coloured dark green in the image. First, dihydroxyacetone phosphate (or glycerone phosphate) from glycolysis is used by the cytosolic enzyme glycerol-3-phosphate dehydrogenase [NAD(+)] to synthesize sn-glycerol 3-phosphate. Second, the mitochondrial outer membrane enzyme glycerol-3-phosphate acyltransferase esterifies an acyl-group to the sn-1 position of sn-glycerol 3-phosphate to form 1-acyl-sn-glycerol 3-phosphate (lysophosphatidic acid or LPA). Third, the enzyme 1-acyl-sn-glycerol-3-phosphate acyltransferase converts LPA into phosphatidic acid (PA or 1,2-diacyl-sn-glycerol 3-phosphate) by esterifying an acyl-group to the sn-2 position of the glycerol backbone. PA is then transferred to the inner mitochondrial membrane to continue cardiolipin synthesis. Fourth, magnesium-dependent phosphatidate cytidylyltransferase catalyzes the conversion of PA into CDP-diacylglycerol. Fifth, CDP-diacylglycerol--glycerol-3-phosphate 3-phosphatidyltransferase synthesizes phosphatidylglycerophosphate (PGP). Sixth, phosphatidylglycerophosphatase and protein-tyrosine phosphatase dephosphorylates PGP to form phosphatidylglycerol (PG). Last, cardiolipin synthase catalyzes the synthesis of cardiolipin by transferring a phosphatidyl group from a second CDP-diacylglycerol to PG. It requires a divalent metal cation cofactor.

References
PMID 15057822, PMID 22673903, PMID 15489334, PMID 15632090